# Cardiolipin Biosynthesis CL(11:0/i-13:0/17:0/i-19:0) (SMP0261619)

Organism: Mus musculus
Category: Metabolite Pathway / Metabolic

## Summary
Cardiolipin (CL) is an important component of the inner mitochondrial membrane where it constitutes about 20% of the total lipid composition. It is essential for the optimal function of numerous enzymes that are involved in mitochondrial energy metabolism (Wikipedia). Cardiolipin biosynthesis occurs mainly in the mitochondria, but there also exists an alternative synthesis route for CDP-diacylglycerol that takes place in the endoplasmic reticulum. This second route may supplement this pathway. All membrane-localized enzymes are coloured dark green in the image. First, dihydroxyacetone phosphate (or glycerone phosphate) from glycolysis is used by the cytosolic enzyme glycerol-3-phosphate dehydrogenase [NAD(+)] to synthesize sn-glycerol 3-phosphate. Second, the mitochondrial outer membrane enzyme glycerol-3-phosphate acyltransferase esterifies an acyl-group to the sn-1 position of sn-glycerol 3-phosphate to form 1-acyl-sn-glycerol 3-phosphate (lysophosphatidic acid or LPA). Third, the enzyme 1-acyl-sn-glycerol-3-phosphate acyltransferase converts LPA into phosphatidic acid (PA or 1,2-diacyl-sn-glycerol 3-phosphate) by esterifying an acyl-group to the sn-2 position of the glycerol backbone. PA is then transferred to the inner mitochondrial membrane to continue cardiolipin synthesis. Fourth, magnesium-dependent phosphatidate cytidylyltransferase catalyzes the conversion of PA into CDP-diacylglycerol. Fifth, CDP-diacylglycerol--glycerol-3-phosphate 3-phosphatidyltransferase synthesizes phosphatidylglycerophosphate (PGP). Sixth, phosphatidylglycerophosphatase and protein-tyrosine phosphatase dephosphorylates PGP to form phosphatidylglycerol (PG). Last, cardiolipin synthase catalyzes the synthesis of cardiolipin by transferring a phosphatidyl group from a second CDP-diacylglycerol to PG. It requires a divalent metal cation cofactor.

## References
PMID 3027100, PMID 3755721, PMID 3015943, PMID 1721057, PMID 16682971, PMID 16141072